TBE6-bin-03_model_KBase_model (celawson87/reverseEcology): Citrate cycle (TCA cycle)
Organism: an organism or community that the file does not name
9 reactions and 11 genes.
The model file names no subsystems; reactions are grouped by the subsystem or pathway that their identifiers have in BiGG, VMH, KEGG or MetaCyc, so a group may be only a fragment of its pathway.

1. (S)-malate:NAD+ oxidoreductase, EC 1.1.1.299, 1.1.1.37
   NAD + L-Malate <=> NADH + Oxaloacetate + H+  (cytosol_0)
   Genes: ((TBE6-bin-03.genome.CDS.1556 or TBE6-bin-03.genome.CDS.1794)) or ((TBE6-bin-03.genome.CDS.1794 or TBE6-bin-03.genome.CDS.1556))

2. acetyl CoA oxaloacetate C acetyltransferase thioester hydrolysing, EC 2.3.3.1, 2.3.3.16, 2.3.3.3
   H2O + Acetyl-CoA + Oxaloacetate => CoA + H+ + Citrate  (cytosol_0)
   Genes: ((TBE6-bin-03.genome.CDS.1802)) or ((TBE6-bin-03.genome.CDS.1938 or TBE6-bin-03.genome.CDS.1937))

3. citrate hydro lyase cis aconitate forming, EC 4.2.1.3, 4.2.1.4
   Citrate <=> H2O + cis-Aconitate  (cytosol_0)
   Genes: TBE6-bin-03.genome.CDS.1382

4. isocitrate hydro lyase cis aconitate forming, EC 4.2.1.3
   Isocitrate <=> H2O + cis-Aconitate  (cytosol_0)
   Genes: TBE6-bin-03.genome.CDS.1382

5. Succinate:CoA ligase (ADP-forming), EC 6.2.1.5
   ATP + CoA + Succinate <=> ADP + Phosphate + Succinyl-CoA  (cytosol_0)
   Genes: TBE6-bin-03.genome.CDS.1448

6. succinyl-CoA:enzyme N6-(dihydrolipoyl)lysine S-succinyltransferase, EC 2.3.1.61
   Succinyl-CoA + Dihydrolipoamide <=> CoA + S-Succinyldihydrolipoamide  (cytosol_0)
   Genes: TBE6-bin-03.genome.CDS.2097

7. 3-Carboxy-1-hydroxypropyl-ThPP:lipoamde, EC 1.2.4.2
   Lipoamide + 3-Carboxy-1-hydroxypropyl-ThPP <=> TPP + S-Succinyldihydrolipoamide  (cytosol_0)
   Genes: TBE6-bin-03.genome.CDS.2098

8. 2-Oxoglutarate:Thiamin diphosphate 2-oxidoreductase(decarboxylating, EC 1.2.4.2
   2-Oxoglutarate + TPP + H+ => CO2 + 3-Carboxy-1-hydroxypropyl-ThPP  (cytosol_0)
   Genes: TBE6-bin-03.genome.CDS.2098

9. S malate hydro lyase fumarate forming, EC 4.2.1.2
   L-Malate <=> H2O + Fumarate  (cytosol_0)
   Genes: TBE6-bin-03.genome.CDS.1430 or TBE6-bin-03.genome.CDS.1241